Blood group biosynthesis in Homo sapiens
Subsystem of UO_31 (SysBioChalmers/EnzymeConstrained_humanModels), a genome-scale metabolic model of Homo sapiens. It holds 14 reactions and 8 genes.

reaction | equation | compartment | EC | gene rule | PMID
HMR_8275 | LacCer pool + UDP-N-acetylglucosamine -> H+ + lc3Cer + UDP | Golgi apparatus | 2.4.1.206 | B3GNT5 | -
HMR_8276 | lc3Cer + UDP-galactose -> H+ + lc4Cer + UDP | Golgi apparatus | 2.4.1.- | B3GALT5 | -
HMR_8318 | CMP-N-acetylneuraminate + lc4Cer -> acngalacglcgalgluside heparan sulfate + CMP + H+ | Golgi apparatus | 2.4.99.6 | ST3GAL4 or ST3GAL3 | -
HMR_8277 | lc3Cer + UDP-galactose -> H+ + lactoneotetraosylceramide + UDP | Golgi apparatus | 2.4.1.- | B3GNT3 | -
HMR_8278 | lactoneotetraosylceramide + UDP-N-acetylglucosamine -> H+ + nLc5Cer + UDP | Golgi apparatus | 2.4.1.- | B3GNT2 | -
HMR_8279 | nLc5Cer [Golgi apparatus] + UDP-galactose [Golgi apparatus] -> H+ [Golgi apparatus] + nLc6Cer [cytosol] + UDP [Golgi apparatus] | several | 2.4.1.- | B3GNT3 | -
UDP-GlcNac:Betagal Beta-1, 3-N-Acetylglucosaminyltransferase 3, Golgi Apparatus | nLc5Cer + UDP-galactose -> H+ + nLc6Cer + UDP | Golgi apparatus | - | B3GNT3 | 10072769
HMR_8305 | nLc6Cer + UDP-N-acetylglucosamine -> H+ + nLc7Cer + UDP | Golgi apparatus | - | B3GNT2 | -
HMR_8306 | nLc7Cer + UDP-galactose -> H+ + nLc8Cer + UDP | Golgi apparatus | 2.4.1.- | B3GNT3 | -
HMR_8316 | nLc6Cer + UDP-N-acetylglucosamine -> G00077 + H+ + UDP | Golgi apparatus | 2.4.1.150 | GCNT2 | -
HMR_8317 | G00077 [Golgi apparatus] + UDP-galactose [Golgi apparatus] -> H+ [cytosol] + iso-nLc8Cer [cytosol] + UDP [Golgi apparatus] | several | 2.4.1.- | B3GNT3 | -
UDP-GlcNac:Betagal Beta-1, 3-N-Acetylglucosaminyltransferase 3, Golgi Apparatus | G00077 + UDP-galactose -> H+ + UDP + I-Antigen | Golgi apparatus | - | B3GNT3 | 10072769
HMR_8337 | CMP-N-acetylneuraminate + nLc6Cer -> CMP + H+ + VI3NeuAc-nLc6Cer | Golgi apparatus | 2.4.99.10 | ST3GAL6 | -
HMR_8325 | CMP-N-acetylneuraminate + lactoneotetraosylceramide -> CMP + H+ + sialyl-3-paragloboside | Golgi apparatus | 2.4.99.10 | ST3GAL6 | -

Genes: B3GNT5, B3GALT5, B3GNT3, B3GNT2, GCNT2, ST3GAL4, ST3GAL3, ST3GAL6